EMBL GEMs Didymococcus colitermitum TAV2: Glutamate metabolism
Organism: Didymococcus colitermitum TAV2
3 reactions and 4 genes.
The model file names no subsystems; reactions are grouped by the subsystem or pathway that their identifiers have in BiGG, VMH, KEGG or MetaCyc, so a group may be only a fragment of its pathway.

- ATP + L-Glutamate + Ammonium -> ADP + L-Glutamine + H+ + Phosphate in the cytosol. Glutamine synthetase (EC 6.3.1.2), encoded by WP_043582415.1.
- 2-Oxoglutarate + L-Glutamine + H+ + NADH -> 2 L-Glutamate + NAD+ in the cytosol. Glutamate synthase  NADH2 (EC 1.4.1.14), encoded by WP_043584644.1 and WP_043587727.1.
- L-Glutamate + H2O + NADP+ <-> 2-Oxoglutarate + H+ + NADPH + Ammonium in the cytosol. Glutamate dehydrogenase (NADP) (EC 1.4.1.4), encoded by WP_043588689.1.